Cardiolipin Biosynthesis CL(a-13:0/a-25:0/i-13:0/i-15:0)[rac] (SMP0371462)

Organism: Homo sapiens
Category: Metabolite Pathway / Metabolic

Description:
Cardiolipin (CL) is an important component of the inner mitochondrial membrane where it constitutes about 20% of the total lipid composition. It is essential for the optimal function of numerous enzymes that are involved in mitochondrial energy metabolism (Wikipedia). Cardiolipin biosynthesis occurs mainly in the mitochondria, but there also exists an alternative synthesis route for CDP-diacylglycerol that takes place in the endoplasmic reticulum. This second route may supplement this pathway. All membrane-localized enzymes are coloured dark green in the image. First, dihydroxyacetone phosphate (or glycerone phosphate) from glycolysis is used by the cytosolic enzyme glycerol-3-phosphate dehydrogenase [NAD(+)] to synthesize sn-glycerol 3-phosphate. Second, the mitochondrial outer membrane enzyme glycerol-3-phosphate acyltransferase esterifies an acyl-group to the sn-1 position of sn-glycerol 3-phosphate to form 1-acyl-sn-glycerol 3-phosphate (lysophosphatidic acid or LPA). Third, the enzyme 1-acyl-sn-glycerol-3-phosphate acyltransferase converts LPA into phosphatidic acid (PA or 1,2-diacyl-sn-glycerol 3-phosphate) by esterifying an acyl-group to the sn-2 position of the glycerol backbone. PA is then transferred to the inner mitochondrial membrane to continue cardiolipin synthesis. Fourth, magnesium-dependent phosphatidate cytidylyltransferase catalyzes the conversion of PA into CDP-diacylglycerol. Fifth, CDP-diacylglycerol--glycerol-3-phosphate 3-phosphatidyltransferase synthesizes phosphatidylglycerophosphate (PGP). Sixth, phosphatidylglycerophosphatase and protein-tyrosine phosphatase dephosphorylates PGP to form phosphatidylglycerol (PG). Last, cardiolipin synthase catalyzes the synthesis of cardiolipin by transferring a phosphatidyl group from a second CDP-diacylglycerol to PG. It requires a divalent metal cation cofactor.

Proteins:
Glycerol-3-phosphate dehydrogenase [NAD(+)], cytoplasmic (GPD1, P21695); 1-Acyl-sn-glycerol-3-phosphate acyltransferase epsilon (AGPAT5, Q9NUQ2); Phosphatidate cytidylyltransferase 2 (CDS2, O95674); CDP-diacylglycerol--glycerol-3-phosphate 3-phosphatidyltransferase, mitochondrial (PGS1, Q32NB8); Phosphatidylglycerophosphatase and protein-tyrosine phosphatase 1 (PTPMT1, Q8WUK0); Cardiolipin synthase (CRLS1, Q9UJA2); Glycerol-3-phosphate acyltransferase

Genes in the diagram:
GPAM

Metabolites:
Anteisopentacosanoyl-CoA; Anteisotridecanoyl-CoA; CDP-DG(a-13:0/a-25:0); CDP-DG(i-13:0/i-15:0); Coenzyme A; Cytidine monophosphate; Cytidine triphosphate; Dihydroxyacetone phosphate; Glycerol 3-phosphate; Hydrogen Ion; LysoPA(a-13:0/0:0); NAD; NADH; PA(a-13:0/a-25:0); PG(16:0/16:0); PGP(a-13:0/a-25:0); Phosphate; Pyrophosphate; Water

Reactions among these elements:
1. Dihydroxyacetone phosphate + NADH => Glycerol 3-phosphate + NAD; catalysed by Glycerol-3-phosphate dehydrogenase [NAD(+)], cytoplasmic (GPD1)
2. Anteisotridecanoyl-CoA + Glycerol 3-phosphate => Coenzyme A + LysoPA(a-13:0/0:0); catalysed by Glycerol-3-phosphate acyltransferase (GPAM)
3. LysoPA(a-13:0/0:0) + Anteisopentacosanoyl-CoA => PA(a-13:0/a-25:0) + Coenzyme A; catalysed by 1-Acyl-sn-glycerol-3-phosphate acyltransferase epsilon (AGPAT5)
4. Cytidine triphosphate + PA(a-13:0/a-25:0) => Pyrophosphate + CDP-DG(a-13:0/a-25:0); catalysed by Phosphatidate cytidylyltransferase 2 (CDS2)
5. CDP-DG(a-13:0/a-25:0) + Glycerol 3-phosphate => PGP(a-13:0/a-25:0) + Cytidine monophosphate; catalysed by CDP-diacylglycerol--glycerol-3-phosphate 3-phosphatidyltransferase, mitochondrial (PGS1)

References:
PMID 16678169, PMID 21173190, PMID 22409430, PMID 18238778, PMID 16460752, PMID 24549054, PMID 7772607, PMID 14702039, PMID 17974005